Cardiolipin Biosynthesis CL(15:0/16:0/19:0/24:0) (SMP0279121, PW280917)

Organism: Mus musculus
Category: Metabolite Pathway / Metabolic
Propagated by homology from PW206434

Reactions among these elements
1. Dihydroxyacetone phosphate + NADH => Glycerol 3-phosphate + NAD; catalyst: Glycerol-3-phosphate dehydrogenase [NAD(+)], cytoplasmic (Gpd1)
2. CDP-DG(15:0/16:0) + Glycerol 3-phosphate => PGP(15:0/16:0) + Cytidine monophosphate; catalyst: CDP-diacylglycerol--glycerol-3-phosphate 3-phosphatidyltransferase, mitochondrial
3. Pentadecanoyl-CoA + Glycerol 3-phosphate => Coenzyme A + LysoPA(15:0/0:0); catalyst: Glycerol-3-phosphate acyltransferase (Gpam), glycerol-3-phosphate acyltransferase

Proteins
Glycerol-3-phosphate dehydrogenase [NAD(+)], cytoplasmic (Gpd1, P13707); Glycerol-3-phosphate dehydrogenase [NAD(+)], cytoplasmic (Gpd1, Q5DTS5); 1-Acyl-sn-glycerol-3-phosphate acyltransferase epsilon (Agpat5, Q9D1E8); 1-acyl-sn-glycerol-3-phosphate acyltransferase epsilon (Agpat5, Q8CGN6); Phosphatidate cytidylyltransferase 2 (Cds2, Q99L43); Phosphatidate cytidylyltransferase 2 (Cds2, Q6NSU1); CDP-diacylglycerol--glycerol-3-phosphate 3-phosphatidyltransferase, mitochondrial (Pgs1, Q8BHF7); CDP-diacylglycerol--glycerol-3-phosphate 3-phosphatidyltransferase, mitochondrial (Pgs1, Q8R4R7); Phosphatidylglycerophosphatase and protein-tyrosine phosphatase 1 (Ptpmt1, Q66GT5); Phosphatidylglycerophosphatase and protein-tyrosine phosphatase 1 (Ptpmt1, Q9D622); Glycerol-3-phosphate acyltransferase

Genes in the diagram
Gpam

Metabolites
CDP-DG(15:0/16:0); Coenzyme A; Cytidine monophosphate; Cytidine triphosphate; Dihydroxyacetone phosphate; Glycerol 3-phosphate; Hydrogen Ion; LysoPA(15:0/0:0); NAD; NADH; PA(15:0/16:0); Pentadecanoyl-CoA; PG(16:0/16:0); PGP(15:0/16:0); Phosphate; Pyrophosphate; Water

Description
Cardiolipin (CL) is an important component of the inner mitochondrial membrane where it constitutes about 20% of the total lipid composition. It is essential for the optimal function of numerous enzymes that are involved in mitochondrial energy metabolism (Wikipedia). Cardiolipin biosynthesis occurs mainly in the mitochondria, but there also exists an alternative synthesis route for CDP-diacylglycerol that takes place in the endoplasmic reticulum. This second route may supplement this pathway. All membrane-localized enzymes are coloured dark green in the image. First, dihydroxyacetone phosphate (or glycerone phosphate) from glycolysis is used by the cytosolic enzyme glycerol-3-phosphate dehydrogenase [NAD(+)] to synthesize sn-glycerol 3-phosphate. Second, the mitochondrial outer membrane enzyme glycerol-3-phosphate acyltransferase esterifies an acyl-group to the sn-1 position of sn-glycerol 3-phosphate to form 1-acyl-sn-glycerol 3-phosphate (lysophosphatidic acid or LPA). Third, the enzyme 1-acyl-sn-glycerol-3-phosphate acyltransferase converts LPA into phosphatidic acid (PA or 1,2-diacyl-sn-glycerol 3-phosphate) by esterifying an acyl-group to the sn-2 position of the glycerol backbone. PA is then transferred to the inner mitochondrial membrane to continue cardiolipin synthesis. Fourth, magnesium-dependent phosphatidate cytidylyltransferase catalyzes the conversion of PA into CDP-diacylglycerol. Fifth, CDP-diacylglycerol--glycerol-3-phosphate 3-phosphatidyltransferase synthesizes phosphatidylglycerophosphate (PGP). Sixth, phosphatidylglycerophosphatase and protein-tyrosine phosphatase dephosphorylates PGP to form phosphatidylglycerol (PG). Last, cardiolipin synthase catalyzes the synthesis of cardiolipin by transferring a phosphatidyl group from a second CDP-diacylglycerol to PG. It requires a divalent metal cation cofactor.

References
PMID 3027100, PMID 3755721, PMID 3015943, PMID 1721057, PMID 16682971, PMID 16141072